KBase model GCF_000184745.1: Riboflavin metabolism
Organism: Variovorax paradoxus EPS
9 reactions and 6 genes.
The model file names no subsystems; reactions are grouped by the subsystem or pathway that their identifiers have in BiGG, VMH, KEGG or MetaCyc, so a group may be only a fragment of its pathway.

1. D-ribulose 5-phosphate formate-lyase (L-3,4-dihydroxybutan-2-one 4-phosphate-forming), EC 4.1.99.12
   D-Ribulose5-phosphate -> Formate + H+ + 3-4-dihydroxy-2-butanone4-phosphate  (cytosol)
   Genes: VARPA_RS17605

2. 5-amino-6-(D-ribitylamino)uracil butanedionetransferase, EC 2.5.1.78
   4--1-D-Ribitylamino-5-aminouracil + 3-4-dihydroxy-2-butanone4-phosphate <-> 2 H2O + Phosphate + H+ + 6-7-Dimethyl-8--1-D-ribityllumazine  (cytosol)
   Genes: VARPA_RS17610 and VARPA_RS19780

3. 6,7-Dimethyl-8-(1-D-ribityl)lumazine:6,7-dimethyl-8-(1-D-ribityl)lumazine 2,3-butanediyltransferase, EC 2.5.1.9
   H+ + 2 6-7-Dimethyl-8--1-D-ribityllumazine -> Riboflavin + 4--1-D-Ribitylamino-5-aminouracil  (cytosol)
   Genes: VARPA_RS17600

4. ATP:riboflavin 5'-phosphotransferase, EC 2.7.1.26
   ATP + Riboflavin <-> ADP + FMN + H+  (cytosol)
   Genes: VARPA_RS06845

5. ATP:FMN adenylyltransferase, EC 2.7.7.2
   ATP + FMN -> PPi + FAD  (cytosol)
   Genes: VARPA_RS06845

6. GTP 7,8-8,9-dihydrolase (diphosphate-forming), EC 3.5.4.25
   3 H2O + GTP -> PPi + Formate + 3 H+ + 2,5-Diamino-6-(5'-phosphoribosylamino)-4-pyrimidineone  (cytosol)
   Genes: VARPA_RS17605

7. 2,5-Diamino-6-hydroxy-4-(5-phosphoribosylamino)-pyrimidine 2-aminohydrolase, EC 3.5.4.26
   H2O + H+ + 2,5-Diamino-6-(5'-phosphoribosylamino)-4-pyrimidineone -> NH3 + 5-Amino-6--5-phosphoribosylaminouracil  (cytosol)
   Genes: VARPA_RS17595

8. 5-amino-6-(5-phosphoribitylamino)uracil:NADP+ 1'-oxidoreductase, EC 1.1.1.193
   NADP + 5-Amino-6--5-phosphoribitylaminouracil <-> NADPH + H+ + 5-Amino-6--5-phosphoribosylaminouracil  (cytosol)
   Genes: VARPA_RS17595

9. pyrimidine phosphatase, EC 3.1.3.-, 3.1.3.104
   H2O + 5-Amino-6--5-phosphoribitylaminouracil -> Phosphate + 4--1-D-Ribitylamino-5-aminouracil  (cytosol)

Genes: VARPA_RS17605, VARPA_RS06845, VARPA_RS17610, VARPA_RS19780, VARPA_RS17600, VARPA_RS17595